Microbial metabolism in diverse environments - Achromobacter sp. 77 (part 1 of 2)
KEGG pathway acho01120
Organism: Achromobacter sp. 77 (Prokaryotes > Bacteria > Betaproteobacteria > Achromobacter)
Projected from a reference pathway through KEGG orthologs, so not all of it need apply to this organism.
Only part of this genome's gene assignments is listed here.
Class: Pathway map

## Methylcitrate cycle (module M00982, complete in this genome)
(1) Oxaloacetate + Propanoyl-CoA <=> 2-Methylcitrate. 2-Methylcitrate + CoA <=> Propanoyl-CoA + Oxaloacetate + H2O (R00931, EC 2.3.3.5). Catalysed by 2-methylcitrate synthase: prpC (H4P35_06335).
(2) 2-Methylcitrate <=> 2-Methyl-trans-aconitate. 2-Methylcitrate <=> 2-Methyl-trans-aconitate + H2O (R11263, EC 4.2.1.117). Catalysed by 2-methylcitrate dehydratase (2-methyl-trans-aconitate forming): acnD (H4P35_23540).
(3) 2-Methyl-trans-aconitate <=> (Z)-But-2-ene-1,2,3-tricarboxylate (R11264, EC 5.3.3.-). Catalysed by 2-methylaconitate isomerase: prpF (H4P35_23545).
* Alternative to steps 2-3: 2-Methylcitrate <=> (Z)-But-2-ene-1,2,3-tricarboxylate. 2-Methylcitrate <=> (Z)-But-2-ene-1,2,3-tricarboxylate + H2O (R04424, EC 4.2.1.79). Catalysed by 2-methylcitrate dehydratase: H4P35_06330.
(4) (Z)-But-2-ene-1,2,3-tricarboxylate <=> (2S,3R)-3-Hydroxybutane-1,2,3-tricarboxylate. (2S,3R)-3-Hydroxybutane-1,2,3-tricarboxylate <=> (Z)-But-2-ene-1,2,3-tricarboxylate + H2O (R04425, EC 4.2.1.99). Catalysed by aconitate hydratase 2 / 2-methylisocitrate dehydratase: acnB (H4P35_17185); aconitate hydratase A / 2-methylisocitrate dehydratase: acnA (H4P35_17210), acnA (H4P35_19060), acnA (H4P35_21320).
(5) (2S,3R)-3-Hydroxybutane-1,2,3-tricarboxylate <=> Succinate. (2S,3R)-3-Hydroxybutane-1,2,3-tricarboxylate <=> Pyruvate + Succinate (R00409, EC 4.1.3.30). Catalysed by isocitrate/methylisocitrate lyase: aceA (H4P35_16930); methylisocitrate lyase: prpB (H4P35_06340).
(6) Succinate <=> Fumarate. Quinone + Succinate <=> Hydroquinone + Fumarate (R02164, EC 1.3.5.1). Catalysed by succinate dehydrogenase flavoprotein subunit: H4P35_06365; succinate dehydrogenase iron-sulfur subunit: H4P35_06370; succinate dehydrogenase cytochrome b subunit: sdhC (H4P35_06355); succinate dehydrogenase membrane anchor subunit: sdhD (H4P35_06360); succinate dehydrogenase flavoprotein subunit: H4P35_21975; succinate dehydrogenase iron-sulfur subunit: H4P35_21960.
(7) Fumarate <=> (S)-Malate. (S)-Malate <=> Fumarate + H2O (R01082, EC 4.2.1.2). Catalysed by fumarate hydratase, class I: H4P35_03930; fumarate hydratase subunit alpha: H4P35_18905; fumarate hydratase subunit beta: H4P35_18910; fumarate hydratase, class II: fumC (H4P35_04085).
(8) (S)-Malate <=> Oxaloacetate. (S)-Malate + NAD+ <=> Oxaloacetate + NADH + H+ (R00342, EC 1.1.1.37). Catalysed by malate dehydrogenase: H4P35_06345.

## Ectoine biosynthesis, aspartate => ectoine (module M00033, complete in this genome)
(1) L-Aspartate <=> 4-Phospho-L-aspartate. ATP + L-Aspartate <=> ADP + 4-Phospho-L-aspartate (R00480, EC 2.7.2.4). Catalysed by aspartate kinase: H4P35_17680.
(2) 4-Phospho-L-aspartate <=> L-Aspartate 4-semialdehyde. L-Aspartate 4-semialdehyde + Orthophosphate + NADP+ <=> 4-Phospho-L-aspartate + NADPH + H+ (R02291, EC 1.2.1.11). Catalysed by aspartate-semialdehyde dehydrogenase: asd (H4P35_08975).
(3) L-Aspartate 4-semialdehyde <=> L-2,4-Diaminobutanoate. L-Glutamate + L-Aspartate 4-semialdehyde <=> 2-Oxoglutarate + L-2,4-Diaminobutanoate (R06977, EC 2.6.1.76). Catalysed by diaminobutyrate-2-oxoglutarate transaminase: ectB (H4P35_08550).
(4) L-2,4-Diaminobutanoate <=> N(gamma)-Acetyldiaminobutyrate. L-2,4-Diaminobutanoate + Acetyl-CoA <=> N(gamma)-Acetyldiaminobutyrate + CoA (R06978, EC 2.3.1.178). Catalysed by L-2,4-diaminobutyric acid acetyltransferase: ectA (H4P35_08545).
(5) N(gamma)-Acetyldiaminobutyrate <=> Ectoine. N(gamma)-Acetyldiaminobutyrate <=> H2O + Ectoine (R06979, EC 4.2.1.108). Catalysed by L-ectoine synthase: H4P35_08555.

## Pentose phosphate pathway, non-oxidative phase, fructose-6P => ribose-5P (module M00007, complete in this genome)
(1) D-Fructose 6-phosphate + D-Glyceraldehyde 3-phosphate <=> D-Erythrose 4-phosphate + D-Xylulose 5-phosphate (R01067, EC 2.2.1.1). Catalysed by transketolase: H4P35_09555, H4P35_09560, H4P35_19665, H4P35_19670, tkt (H4P35_20440).
(2) D-Erythrose 4-phosphate + D-Fructose 6-phosphate <=> Sedoheptulose 7-phosphate + D-Glyceraldehyde 3-phosphate. Sedoheptulose 7-phosphate + D-Glyceraldehyde 3-phosphate <=> D-Erythrose 4-phosphate + D-Fructose 6-phosphate (R08575, EC 2.2.1.2). Catalysed by transaldolase: tal (H4P35_19980).
(3) Sedoheptulose 7-phosphate + D-Glyceraldehyde 3-phosphate <=> D-Ribose 5-phosphate + D-Xylulose 5-phosphate (R01641, EC 2.2.1.1). Catalysed by transketolase: H4P35_09555, H4P35_09560, H4P35_19665, H4P35_19670, tkt.
(4) D-Xylulose 5-phosphate <=> D-Ribulose 5-phosphate. D-Ribulose 5-phosphate <=> D-Xylulose 5-phosphate (R01529, EC 5.1.3.1). Catalysed by ribulose-phosphate 3-epimerase: rpe (H4P35_01735).
(5) D-Ribulose 5-phosphate <=> D-Ribose 5-phosphate. D-Ribose 5-phosphate <=> D-Ribulose 5-phosphate (R01056, EC 5.3.1.6). Catalysed by ribose 5-phosphate isomerase A: rpiA (H4P35_08190).

## Dissimilatory nitrate reduction, nitrate => ammonia (module M00530, complete in this genome)
(1) Nitrate => Nitrite. Nitrite + Acceptor + H2O <=> Nitrate + Reduced acceptor (R00798, EC 1.7.99.-). Catalysed by nitrate reductase / nitrite oxidoreductase, alpha subunit: H4P35_14370; nitrate reductase / nitrite oxidoreductase, beta subunit: narH (H4P35_14365); nitrate reductase gamma subunit: narI (H4P35_14355); nitrate reductase (cytochrome): napA (H4P35_09830). Alternatively: Nitrate + Hydroquinone <=> Nitrite + Quinone + H2O (R09497, EC 1.7.5.1). Catalysed by nitrate reductase / nitrite oxidoreductase, alpha subunit: H4P35_14370; nitrate reductase / nitrite oxidoreductase, beta subunit: narH; nitrate reductase gamma subunit: narI. Alternatively: 2 Ferrocytochrome + Nitrate <=> 2 Ferricytochrome + Nitrite + H2O (R03071, EC 1.9.6.1). Catalysed by nitrate reductase (cytochrome): napA.
(2) Nitrite <=> Ammonia. Ammonia + 3 NAD+ + 2 H2O <=> Nitrite + 3 NADH + 3 H+ (R00787, EC 1.7.1.15, 1.7.1.4). Catalysed by nitrite reductase (NADH) large subunit: nirB (H4P35_15270); nitrite reductase (NADH) small subunit: nirD (H4P35_15275); nitrite reductase [NAD(P)H] large subunit: H4P35_20510.

## Phosphate acetyltransferase-acetate kinase pathway, acetyl-CoA => acetate (module M00579, complete in this genome)
(1) Acetyl-CoA <=> Acetyl phosphate. Acetyl-CoA + Orthophosphate <=> CoA + Acetyl phosphate (R00230, EC 2.3.1.8). Catalysed by phosphate acetyltransferase: H4P35_11340, H4P35_20410.
(2) Acetyl phosphate <=> Acetate. ATP + Acetate <=> ADP + Acetyl phosphate (R00315, EC 2.7.2.1). Catalysed by acetate kinase: H4P35_20415.

## Reductive pentose phosphate cycle (Calvin cycle) (module M00165, partly present)
(1) CO2 + D-Ribulose 1,5-bisphosphate <=> 3-Phospho-D-glycerate. Reaction R00024.
(2) 3-Phospho-D-glycerate <=> 3-Phospho-D-glyceroyl phosphate. ATP + 3-Phospho-D-glycerate <=> ADP + 3-Phospho-D-glyceroyl phosphate (R01512, EC 2.7.2.3). Catalysed by phosphoglycerate kinase: H4P35_20430.
(3) 3-Phospho-D-glyceroyl phosphate <=> D-Glyceraldehyde 3-phosphate. D-Glyceraldehyde 3-phosphate + Orthophosphate + NAD+ <=> 3-Phospho-D-glyceroyl phosphate + NADH + H+ (R01061, EC 1.2.1.12). Catalysed by glyceraldehyde 3-phosphate dehydrogenase (phosphorylating): gap (H4P35_20435).
(4) D-Glyceraldehyde 3-phosphate <=> Glycerone phosphate (R01015, EC 5.3.1.1). Catalysed by triosephosphate isomerase (TIM): H4P35_05185.
(5) D-Glyceraldehyde 3-phosphate + Glycerone phosphate <=> D-Fructose 1,6-bisphosphate. D-Fructose 1,6-bisphosphate <=> Glycerone phosphate + D-Glyceraldehyde 3-phosphate (R01068, EC 4.1.2.13). Catalysed by fructose-bisphosphate aldolase, class II: H4P35_20275.
(6) D-Fructose 1,6-bisphosphate <=> D-Fructose 6-phosphate. D-Fructose 1,6-bisphosphate + H2O <=> D-Fructose 6-phosphate + Orthophosphate (R00762, EC 3.1.3.11). Catalysed by fructose-1,6-bisphosphatase I: H4P35_07770.
(7) D-Fructose 6-phosphate + D-Glyceraldehyde 3-phosphate <=> D-Erythrose 4-phosphate + D-Xylulose 5-phosphate. Reaction R01067 (H4P35_09555, H4P35_09560, H4P35_19665, H4P35_19670, tkt), as in step 1 of module M00007.
(8) D-Erythrose 4-phosphate + Glycerone phosphate <=> Sedoheptulose 1,7-bisphosphate. Sedoheptulose 1,7-bisphosphate <=> Glycerone phosphate + D-Erythrose 4-phosphate (R01829, EC 4.1.2.13). Catalysed by fructose-bisphosphate aldolase, class II: H4P35_20275.
(9) From the product of step 7: D-Erythrose 4-phosphate + D-Fructose 6-phosphate <=> Sedoheptulose 7-phosphate + D-Glyceraldehyde 3-phosphate. Reaction R08575 (tal), as in step 2 of module M00007.
(10) From the product of step 8: Sedoheptulose 1,7-bisphosphate <=> Sedoheptulose 7-phosphate. Reaction R01845.
(11) Sedoheptulose 7-phosphate + D-Glyceraldehyde 3-phosphate <=> D-Ribose 5-phosphate + D-Xylulose 5-phosphate. Reaction R01641 (H4P35_09555, H4P35_09560, H4P35_19665, H4P35_19670, tkt), as in step 3 of module M00007.
(12) D-Ribose 5-phosphate <=> D-Ribulose 5-phosphate. Reaction R01056 (rpiA), as in step 5 of module M00007.
(13) From the product of step 11: D-Xylulose 5-phosphate <=> D-Ribulose 5-phosphate. Reaction R01529 (rpe), as in step 4 of module M00007.
(14) D-Ribulose 5-phosphate <=> D-Ribulose 1,5-bisphosphate. Reaction R01523.

## Dicarboxylate-hydroxybutyrate cycle (module M00374, partly present)
(1) Acetyl-CoA <=> Pyruvate. Reaction R01196.
(2) Pyruvate <=> Phosphoenolpyruvate. ATP + Pyruvate + H2O <=> AMP + Phosphoenolpyruvate + Orthophosphate (R00199, EC 2.7.9.2). Catalysed by pyruvate, water dikinase: ppsA (H4P35_11105).
(3) Phosphoenolpyruvate <=> Oxaloacetate. Orthophosphate + Oxaloacetate <=> H2O + Phosphoenolpyruvate + CO2 (R00345, EC 4.1.1.31). Catalysed by phosphoenolpyruvate carboxylase: ppc (H4P35_24635).
(4) Oxaloacetate <=> (S)-Malate. Reaction R00342 (H4P35_06345), as in step 8 of module M00982.
(5) (S)-Malate <=> Fumarate. Reaction R01082 (H4P35_03930, H4P35_18905, H4P35_18910, fumC), as in step 7 of module M00982.
(6) Fumarate <=> Succinate. Reaction R02164 (H4P35_06365, H4P35_06370, sdhC, sdhD, H4P35_21975, H4P35_21960), as in step 6 of module M00982.
(7) Succinate <=> Succinyl-CoA. ATP + Succinate + CoA <=> ADP + Orthophosphate + Succinyl-CoA (R00405, EC 6.2.1.5). Catalysed by succinyl-CoA synthetase alpha subunit: sucD (H4P35_07685); succinyl-CoA synthetase beta subunit: sucC (H4P35_07680).
(8) Succinyl-CoA <=> Succinate semialdehyde. Reaction R09280.
(9) Succinate semialdehyde <=> 4-Hydroxybutanoic acid. Reaction R09281.
(10) 4-Hydroxybutanoic acid <=> 4-Hydroxybutyryl-CoA. Reaction R09279.
(11) 4-Hydroxybutyryl-CoA <=> Crotonoyl-CoA. Reaction R10782.
(12) Crotonoyl-CoA <=> (S)-3-Hydroxybutanoyl-CoA. (S)-3-Hydroxybutanoyl-CoA <=> Crotonoyl-CoA + H2O (R03026, EC 4.2.1.17). Catalysed by enoyl-CoA hydratase: H4P35_01805; 3-hydroxyacyl-CoA dehydrogenase / enoyl-CoA hydratase / 3-hydroxybutyryl-CoA epimerase: H4P35_17455.
(13) (S)-3-Hydroxybutanoyl-CoA <=> Acetoacetyl-CoA. (S)-3-Hydroxybutanoyl-CoA + NAD+ <=> Acetoacetyl-CoA + NADH + H+ (R01975, EC 1.1.1.35). Catalysed by 3-hydroxyacyl-CoA dehydrogenase / enoyl-CoA hydratase / 3-hydroxybutyryl-CoA epimerase: H4P35_17455; 3-hydroxyacyl-CoA dehydrogenase: H4P35_14695, H4P35_17465.
(14) Acetoacetyl-CoA <=> Acetyl-CoA. 2 Acetyl-CoA <=> CoA + Acetoacetyl-CoA (R00238, EC 2.3.1.16, 2.3.1.9). Catalysed by acetyl-CoA C-acetyltransferase: H4P35_00480, H4P35_14700, H4P35_17150, H4P35_17450; acetyl-CoA acyltransferase: H4P35_14700, H4P35_15520, H4P35_17470.

## Reductive citrate cycle (Arnon-Buchanan cycle) (module M00173, partly present)
(1) Acetyl-CoA <=> Pyruvate. Reaction R01196 or R10866.
(2) Pyruvate <=> Phosphoenolpyruvate. Reaction R00199 (ppsA), as in step 2 of module M00374.
(3) Phosphoenolpyruvate <=> Oxaloacetate. Reaction R00345 (ppc), as in step 3 of module M00374.
(4) Oxaloacetate <=> (S)-Malate. Reaction R00342 (H4P35_06345), as in step 8 of module M00982.
(5) (S)-Malate <=> Fumarate. Reaction R01082 (H4P35_03930, H4P35_18905, H4P35_18910, fumC), as in step 7 of module M00982.
(6) Fumarate <=> Succinate. Reaction R02164 (H4P35_06365, H4P35_06370, sdhC, sdhD, H4P35_21975, H4P35_21960), as in step 6 of module M00982.
(7) Succinate <=> Succinyl-CoA. Reaction R00405 (sucD, sucC), as in step 7 of module M00374.
(8) Succinyl-CoA <=> 2-Oxoglutarate. Reaction R01197.
(9) 2-Oxoglutarate <=> Isocitrate. Isocitrate + NADP+ <=> 2-Oxoglutarate + CO2 + NADPH + H+ (R00267, EC 1.1.1.42). Catalysed by isocitrate dehydrogenase: icd (H4P35_04760), H4P35_13780.
(10) Isocitrate <=> cis-Aconitate. Isocitrate <=> cis-Aconitate + H2O (R01900, EC 4.2.1.3). Catalysed by aconitate hydratase 2 / 2-methylisocitrate dehydratase: acnB; aconitate hydratase A / 2-methylisocitrate dehydratase: acnA.
(11) cis-Aconitate <=> Citrate. Citrate <=> cis-Aconitate + H2O (R01325, EC 4.2.1.3). Catalysed by aconitate hydratase 2 / 2-methylisocitrate dehydratase: acnB; aconitate hydratase A / 2-methylisocitrate dehydratase: acnA.
(12) Citrate <=> (3S)-Citryl-CoA. Reaction R01322.
(13) (3S)-Citryl-CoA <=> Oxaloacetate + Acetyl-CoA. Reaction R00354.

## Pentose phosphate pathway (Pentose phosphate cycle) (module M00004, partly present)
(1) beta-D-Glucose 6-phosphate <=> D-Glucono-1,5-lactone 6-phosphate. Reaction R02736 or R10907.
(2) D-Glucono-1,5-lactone 6-phosphate <=> 6-Phospho-D-gluconate. D-Glucono-1,5-lactone 6-phosphate + H2O <=> 6-Phospho-D-gluconate (R02035, EC 3.1.1.31). Catalysed by 6-phosphogluconolactonase: H4P35_21330.
(3) 6-Phospho-D-gluconate <=> D-Ribulose 5-phosphate. Reaction R01528 or R10221.
(4) D-Ribulose 5-phosphate <=> D-Xylulose 5-phosphate. Reaction R01529 (rpe), as in step 4 of module M00007.
(5) From the product of step 3: D-Ribulose 5-phosphate <=> D-Ribose 5-phosphate. Reaction R01056 (rpiA), as in step 5 of module M00007.
(6) D-Ribose 5-phosphate + D-Xylulose 5-phosphate <=> Sedoheptulose 7-phosphate + D-Glyceraldehyde 3-phosphate. Reaction R01641 (H4P35_09555, H4P35_09560, H4P35_19665, H4P35_19670, tkt), as in step 3 of module M00007.
(7) Sedoheptulose 7-phosphate + D-Glyceraldehyde 3-phosphate <=> D-Erythrose 4-phosphate + D-Fructose 6-phosphate. Reaction R08575 (tal), as in step 2 of module M00007.
(8) D-Erythrose 4-phosphate + D-Xylulose 5-phosphate <=> D-Fructose 6-phosphate + D-Glyceraldehyde 3-phosphate. Reaction R01067 (H4P35_09555, H4P35_09560, H4P35_19665, H4P35_19670, tkt), as in step 1 of module M00007.
(9) D-Fructose 6-phosphate <=> alpha-D-Glucose 6-phosphate. alpha-D-Glucose 6-phosphate <=> D-Fructose 6-phosphate (R13199, EC 5.3.1.9). Catalysed by glucose-6-phosphate isomerase: pgi (H4P35_17315), pgi (H4P35_22955).
(10) alpha-D-Glucose 6-phosphate <=> beta-D-Glucose 6-phosphate (R02739, EC 5.3.1.9). Catalysed by glucose-6-phosphate isomerase: pgi.

## Formaldehyde assimilation, serine pathway (module M00346, partly present)
(1) Glycine <=> L-Serine. 5,10-Methylenetetrahydrofolate + Glycine + H2O <=> Tetrahydrofolate + L-Serine (R00945, EC 2.1.2.1). Catalysed by glycine hydroxymethyltransferase: H4P35_02930.
(2) L-Serine <=> Hydroxypyruvate. L-Serine + Glyoxylate <=> Hydroxypyruvate + Glycine (R00588, EC 2.6.1.45). Catalysed by alanine-glyoxylate transaminase / serine-glyoxylate transaminase / serine-pyruvate transaminase: H4P35_10190, H4P35_11735.
(3) Hydroxypyruvate <=> D-Glycerate. D-Glycerate + NAD+ <=> Hydroxypyruvate + NADH + H+ (R01388, EC 1.1.1.81). Catalysed by glyoxylate/hydroxypyruvate/2-ketogluconate reductase: H4P35_24235; glyoxylate/hydroxypyruvate reductase: H4P35_00110, H4P35_03295, H4P35_10170.
(4) D-Glycerate <=> 2-Phospho-D-glycerate. D-Glycerate + ATP <=> 2-Phospho-D-glycerate + ADP (R08572, EC 2.7.1.165). Catalysed by glycerate 2-kinase: H4P35_03865.
(5) 2-Phospho-D-glycerate <=> Phosphoenolpyruvate. 2-Phospho-D-glycerate <=> Phosphoenolpyruvate + H2O (R00658, EC 4.2.1.11). Catalysed by enolase 1/2/3: eno (H4P35_06270).
(6) Phosphoenolpyruvate <=> Oxaloacetate. Reaction R00345 (ppc), as in step 3 of module M00374.
(7) Oxaloacetate <=> (S)-Malate. Reaction R00342 (H4P35_06345), as in step 8 of module M00982.
(8) (S)-Malate <=> L-Malyl-CoA. Reaction R01256.
(9) L-Malyl-CoA <=> Glyoxylate. Reaction R00473.
(10) Glyoxylate <=> Glycine. Reaction R00588 (H4P35_10190, H4P35_11735), as in step 2 of module M00346.

## Phenylacetate degradation, phenylaxetate => acetyl-CoA/succinyl-CoA (module M00878, partly present)
(1) Phenylacetic acid <=> Phenylacetyl-CoA. ATP + Phenylacetic acid + CoA <=> AMP + Diphosphate + Phenylacetyl-CoA (R02539, EC 6.2.1.30). Catalysed by phenylacetate-CoA ligase: paaF (H4P35_07230).
(2) Phenylacetyl-CoA <=> 2-(1,2-Epoxy-1,2-dihydrophenyl)acetyl-CoA. Phenylacetyl-CoA + Oxygen + NADPH + H+ <=> 2-(1,2-Epoxy-1,2-dihydrophenyl)acetyl-CoA + H2O + NADP+ (R09838, EC 1.14.13.149). Catalysed by ring-1,2-phenylacetyl-CoA epoxidase subunit PaaA: paaA (H4P35_07190); ring-1,2-phenylacetyl-CoA epoxidase subunit PaaB: paaB (H4P35_07195); ring-1,2-phenylacetyl-CoA epoxidase subunit PaaC: paaC (H4P35_07200); ring-1,2-phenylacetyl-CoA epoxidase subunit PaaD: paaJ (H4P35_07205); ring-1,2-phenylacetyl-CoA epoxidase subunit PaaE: paaK (H4P35_07210).
(3) 2-(1,2-Epoxy-1,2-dihydrophenyl)acetyl-CoA <=> 2-Oxepin-2(3H)-ylideneacetyl-CoA (R09837, EC 5.3.3.18). Catalysed by 2-(1,2-epoxy-1,2-dihydrophenyl)acetyl-CoA isomerase: H4P35_04005, paaB (H4P35_07220), H4P35_15555.
(4) 2-Oxepin-2(3H)-ylideneacetyl-CoA <=> 3-Oxo-5,6-dehydrosuberyl-CoA semialdehyde. Reaction R09836.
(5) 3-Oxo-5,6-dehydrosuberyl-CoA semialdehyde <=> 3-Oxo-5,6-dehydrosuberyl-CoA. Reaction R09820.
(6) 3-Oxo-5,6-dehydrosuberyl-CoA <=> 5-Carboxy-2-pentenoyl-CoA. 3-Oxo-5,6-dehydrosuberyl-CoA + CoA <=> 5-Carboxy-2-pentenoyl-CoA + Acetyl-CoA (R09839, EC 2.3.1.223). Catalysed by 2-(1,2-epoxy-1,2-dihydrophenyl)acetyl-CoA isomerase: H4P35_04005, paaB, H4P35_15555.
(7) 5-Carboxy-2-pentenoyl-CoA <=> (3S)-3-Hydroxyadipyl-CoA. 5-Carboxy-2-pentenoyl-CoA + H2O <=> (3S)-3-Hydroxyadipyl-CoA (R06942, EC 4.2.1.17). Catalysed by enoyl-CoA hydratase: H4P35_01805; 3-hydroxyacyl-CoA dehydrogenase / enoyl-CoA hydratase / 3-hydroxybutyryl-CoA epimerase: H4P35_17455.
(8) (3S)-3-Hydroxyadipyl-CoA <=> 3-Oxoadipyl-CoA. (3S)-3-Hydroxyadipyl-CoA + NAD+ <=> 3-Oxoadipyl-CoA + NADH + H+ (R06941, EC 1.1.1.157, 1.1.1.35). Catalysed by 3-hydroxybutyryl-CoA dehydrogenase: H4P35_01975, H4P35_09850, H4P35_24645; 3-hydroxyacyl-CoA dehydrogenase / enoyl-CoA hydratase / 3-hydroxybutyryl-CoA epimerase: H4P35_17455.
(9) 3-Oxoadipyl-CoA <=> Succinyl-CoA. Succinyl-CoA + Acetyl-CoA <=> CoA + 3-Oxoadipyl-CoA (R00829, EC 2.3.1.16, 2.3.1.174). Catalysed by acetyl-CoA acyltransferase: H4P35_14700, H4P35_15520, H4P35_17470; 3-oxoadipyl-CoA thiolase: pcaF (H4P35_16085).

## Denitrification, nitrate => nitrogen (module M00529, partly present)
(1) Nitrate <=> Nitrite. Reaction R00798 (H4P35_14370, narH, narI, napA), as in step 1 of module M00530.
* Alternative to step 1: Nitrate => Nitrite. Reaction R03071 (napA), as in step 1 of module M00530.
(2) Nitrite <=> Nitric oxide. Nitric oxide + H2O + Ferricytochrome c <=> Nitrite + Ferrocytochrome c + H+ (R00783, EC 1.7.2.1). Catalysed by nitrite reductase (NO-forming): nirK (H4P35_09625). Alternatively: Nitric oxide + H2O + Oxidized azurin <=> Nitrite + Reduced azurin + H+ (R00785, EC 1.7.2.1). Catalysed by nitrite reductase (NO-forming): nirK.
(3) Nitric oxide <=> Nitrous oxide. 2 Nitric oxide + 2 Ferrocytochrome c + 2 H+ <=> Nitrous oxide + 2 Ferricytochrome c + H2O (R00294, EC 1.7.2.5). Catalysed by nitric oxide reductase subunit B: H4P35_09610.
(4) Nitrous oxide <=> Nitrogen. Nitrogen + 2 Ferricytochrome c + H2O <=> Nitrous oxide + 2 Ferrocytochrome c + 2 H+ (R02804, EC 1.7.2.4). Catalysed by nitrous-oxide reductase: nosZ (H4P35_17740).

## Benzoate degradation, benzoate => catechol / methylbenzoate => methylcatechol (module M00551, partly present)
(1) Benzoate <=> (1R,6S)-1,6-Dihydroxycyclohexa-2,4-diene-1-carboxylate. Reaction R05621.
(2) (1R,6S)-1,6-Dihydroxycyclohexa-2,4-diene-1-carboxylate <=> Catechol. (1R,6S)-1,6-Dihydroxycyclohexa-2,4-diene-1-carboxylate + NAD+ <=> Catechol + NADH + CO2 + H+ (R00813, EC 1.3.1.25). Catalysed by dihydroxycyclohexadiene carboxylate dehydrogenase: H4P35_21825.
(3) New starting compound: Toluate <=> cis-1,2-Dihydroxy-4-methylcyclohexa-3,5-diene-1-carboxylate. Reaction R05290.
(4) cis-1,2-Dihydroxy-4-methylcyclohexa-3,5-diene-1-carboxylate <=> 4-Methylcatechol. cis-1,2-Dihydroxy-4-methylcyclohexa-3,5-diene-1-carboxylate + NAD+ <=> 4-Methylcatechol + CO2 + NADH + H+ (R05292, EC 1.3.1.67). Catalysed by dihydroxycyclohexadiene carboxylate dehydrogenase: H4P35_21825.
(5) New starting compound: o-Toluate <=> 1,2-Dihydroxy-6-methylcyclohexa-3,5-dienecarboxylate. Reaction R05428.
(6) 1,2-Dihydroxy-6-methylcyclohexa-3,5-dienecarboxylate <=> 2,3-Dihydroxytoluene. 1,2-Dihydroxy-6-methylcyclohexa-3,5-dienecarboxylate + NAD+ <=> 2,3-Dihydroxytoluene + NADH + CO2 + H+ (R05314, EC 1.3.1.68). Catalysed by dihydroxycyclohexadiene carboxylate dehydrogenase: H4P35_21825.
(7) New starting compound: m-Methylbenzoate <=> 1,6-Dihydroxy-5-methylcyclohexa-2,4-dienecarboxylate. Reaction R05665.
(8) 1,6-Dihydroxy-5-methylcyclohexa-2,4-dienecarboxylate <=> 2,3-Dihydroxytoluene. 1,6-Dihydroxy-5-methylcyclohexa-2,4-dienecarboxylate + NAD+ <=> 2,3-Dihydroxytoluene + CO2 + NADH + H+ (R05309, EC 1.3.1.-). Catalysed by dihydroxycyclohexadiene carboxylate dehydrogenase: H4P35_21825.

## Semi-phosphorylative Entner-Doudoroff pathway, gluconate => glycerate-3P (module M00308, partly present)
(1) D-Gluconic acid <=> 2-Dehydro-3-deoxy-D-gluconate. Reaction R01538.
(2) 2-Dehydro-3-deoxy-D-gluconate <=> 2-Dehydro-3-deoxy-6-phospho-D-gluconate. ATP + 2-Dehydro-3-deoxy-D-gluconate <=> ADP + 2-Dehydro-3-deoxy-6-phospho-D-gluconate (R01541, EC 2.7.1.45). Catalysed by 2-dehydro-3-deoxygluconokinase: H4P35_04230.
(3) 2-Dehydro-3-deoxy-6-phospho-D-gluconate <=> D-Glyceraldehyde 3-phosphate + Pyruvate (R05605, EC 4.1.2.14). Catalysed by 2-dehydro-3-deoxyphosphogluconate aldolase / (4S)-4-hydroxy-2-oxoglutarate aldolase: H4P35_04225.
(4) D-Glyceraldehyde 3-phosphate <=> 3-Phospho-D-glyceroyl phosphate. Reaction R01061 (gap), as in step 3 of module M00165.
(5) 3-Phospho-D-glyceroyl phosphate <=> 3-Phospho-D-glycerate. Reaction R01512 (H4P35_20430), as in step 2 of module M00165.

## Assimilatory sulfate reduction, sulfate => H2S (module M00176, partly present)
(1) Sulfate <=> Adenylyl sulfate. ATP + Sulfate <=> Diphosphate + Adenylyl sulfate (R00529, EC 2.7.7.4). Catalysed by sulfate adenylyltransferase subunit 1: H4P35_07135; sulfate adenylyltransferase subunit 2: cysD (H4P35_07130).
(2) Adenylyl sulfate <=> 3'-Phosphoadenylyl sulfate. Reaction R00509.
(3) 3'-Phosphoadenylyl sulfate <=> Sulfite. Thioredoxin + 3'-Phosphoadenylyl sulfate <=> Thioredoxin disulfide + Sulfite + Adenosine 3',5'-bisphosphate (R02021, EC 1.8.4.8). Catalysed by phosphoadenosine phosphosulfate reductase: H4P35_07125.
(4) Sulfite <=> Hydrogen sulfide. Hydrogen sulfide + 3 NADP+ + 3 H2O <=> Sulfite + 3 NADPH + 3 H+ (R00858, EC 1.8.1.2). Catalysed by sulfite reductase (NADPH) flavoprotein alpha-component: H4P35_16360; sulfite reductase (NADPH) hemoprotein beta-component: H4P35_24795.

## Catechol ortho-cleavage, catechol => 3-oxoadipate (module M00568, partly present)
(1) Catechol <=> cis,cis-Muconate. Reaction R00817.
(2) cis,cis-Muconate <=> (S)-5-Oxo-2,5-dihydrofuran-2-acetate (R06989, EC 5.5.1.1). Catalysed by muconate cycloisomerase: H4P35_21840.
(3) (S)-5-Oxo-2,5-dihydrofuran-2-acetate <=> 2-Oxo-2,3-dihydrofuran-5-acetate (R06990, EC 5.3.3.4). Catalysed by muconolactone D-isomerase: catC (H4P35_24675).
(4) 2-Oxo-2,3-dihydrofuran-5-acetate <=> 3-Oxoadipate. 2-Oxo-2,3-dihydrofuran-5-acetate + H2O <=> 3-Oxoadipate (R02991, EC 3.1.1.24). Catalysed by 3-oxoadipate enol-lactonase: pcaD (H4P35_24685).

## Dimethylsulfoniopropionate (DMSP) degradation, demethylation pathway, DMSP => methanethiol (module M00990, partly present)
(1) S,S-Dimethyl-beta-propiothetin <=> 3-(Methylthio)propanoate. Reaction R10333.
(2) 3-(Methylthio)propanoate <=> 3-(Methylthio)propanoyl-CoA. ATP + 3-(Methylthio)propanoate + CoA <=> AMP + Diphosphate + 3-(Methylthio)propanoyl-CoA (R10820, EC 6.2.1.44). Catalysed by 3-(methylthio)propionyl---CoA ligase: H4P35_09595.
(3) 3-(Methylthio)propanoyl-CoA <=> 3-(Methylthio)acryloyl-CoA. 3-(Methylthio)propanoyl-CoA + Acceptor <=> 3-(Methylthio)acryloyl-CoA + Reduced acceptor (R11130, EC 1.3.99.41). Catalysed by 3-(methylsulfanyl)propanoyl-CoA dehydrogenase: H4P35_09590.
(4) 3-(Methylthio)acryloyl-CoA <=> Methanethiol + Acetaldehyde. Reaction R10936.

## Further reactions
* Acetyl-CoA <=> Malonyl-CoA. ATP + Acetyl-CoA + HCO3- <=> ADP + Orthophosphate + Malonyl-CoA (R00742, EC 6.4.1.2). Catalysed by acetyl-CoA carboxylase, biotin carboxylase subunit: accC (H4P35_02705); acetyl-CoA carboxylase carboxyl transferase subunit alpha: H4P35_17690; acetyl-CoA carboxylase carboxyl transferase subunit beta: H4P35_05895; acetyl-CoA carboxylase biotin carboxyl carrier protein: H4P35_02700.
* 3-Hydroxypropionyl-CoA <=> Propenoyl-CoA. 3-Hydroxypropionyl-CoA <=> Propenoyl-CoA + H2O (R03045, EC 4.2.1.17). Catalysed by enoyl-CoA hydratase: H4P35_01805; 3-hydroxyacyl-CoA dehydrogenase / enoyl-CoA hydratase / 3-hydroxybutyryl-CoA epimerase: H4P35_17455.
* 2-Hydroxymuconate <=> gamma-Oxalocrotonate (R03966, EC 5.3.2.6). Catalysed by 4-oxalocrotonate tautomerase: H4P35_07365, H4P35_19400.
* 2-Hydroxy-5-methyl-cis,cis-muconate <=> 2-Oxo-5-methyl-cis-muconate (R05389, EC 5.3.2.6). Catalysed by 4-oxalocrotonate tautomerase: H4P35_07365, H4P35_19400.
* Acetoacetyl-CoA <=> (R)-3-Hydroxybutanoyl-CoA. (R)-3-Hydroxybutanoyl-CoA + NADP+ <=> Acetoacetyl-CoA + NADPH + H+ (R01977, EC 1.1.1.36). Catalysed by acetoacetyl-CoA reductase: H4P35_05415, H4P35_06540, phbB (H4P35_23240).
* Oxaloacetate + Acetyl-CoA <=> Citrate. Citrate + CoA <=> Acetyl-CoA + H2O + Oxaloacetate (R00351, EC 2.3.3.1, 2.3.3.5). Catalysed by citrate synthase: H4P35_06380, H4P35_14085, H4P35_24820; 2-methylcitrate synthase: prpC.
* Isocitrate <=> Oxalosuccinate. Isocitrate + NADP+ <=> Oxalosuccinate + NADPH + H+ (R01899, EC 1.1.1.42). Catalysed by isocitrate dehydrogenase: icd, H4P35_13780.
* Oxalosuccinate <=> 2-Oxoglutarate. Oxalosuccinate <=> 2-Oxoglutarate + CO2 (R00268, EC 1.1.1.42). Catalysed by isocitrate dehydrogenase: icd, H4P35_13780.
* 2-Oxoglutarate <=> L-Glutamate. L-Glutamate + NADP+ + H2O <=> 2-Oxoglutarate + Ammonia + NADPH + H+ (R00248, EC 1.4.1.13, 1.4.1.3, 1.4.1.4). Catalysed by glutamate dehydrogenase (NAD(P)+): H4P35_11230; glutamate dehydrogenase (NADP+): gdhA (H4P35_25615); glutamate synthase (NADPH) large chain: H4P35_00945; glutamate synthase (NADPH) small chain: H4P35_00940.
* 5-Oxopentanoate <=> Glutarate. 5-Oxopentanoate + NAD+ + H2O <=> Glutarate + NADH + H+ (R02401, EC 1.2.1.20). Catalysed by succinate-semialdehyde dehydrogenase / glutarate-semialdehyde dehydrogenase: H4P35_13480, H4P35_17290, H4P35_26625.
* Glutaryl-CoA <=> Crotonoyl-CoA. Glutaryl-CoA + Electron-transferring flavoprotein <=> Crotonoyl-CoA + Reduced electron-transferring flavoprotein + CO2 (R02488, EC 1.3.8.6). Catalysed by glutaryl-CoA dehydrogenase: H4P35_20135.
* 2-Oxoadipate <=> (R)-2-Hydroxyglutarate. 2-Oxoadipate + Oxygen <=> (R)-2-Hydroxyglutarate + CO2 (R13011, EC 1.13.11.93). Catalysed by 2-oxoadipate dioxygenase/decarboxylase: H4P35_05200.
* trans-Cinnamate <=> cis-3-(3-Carboxyethenyl)-3,5-cyclohexadiene-1,2-diol. trans-Cinnamate + Oxygen + NADH + H+ <=> cis-3-(3-Carboxyethenyl)-3,5-cyclohexadiene-1,2-diol + NAD+ (R06783, EC 1.14.12.19). Catalysed by 3-phenylpropionate/trans-cinnamate dioxygenase ferredoxin reductase component: H4P35_24250.
* trans-3-Hydroxycinnamate <=> trans-2,3-Dihydroxycinnamate. trans-3-Hydroxycinnamate + Oxygen + NADH + H+ <=> trans-2,3-Dihydroxycinnamate + H2O + NAD+ (R06787, EC 1.14.13.127). Catalysed by 3-(3-hydroxy-phenyl)propionate hydroxylase: H4P35_03825, H4P35_22860.
* Acetate <=> Acetyl-CoA. ATP + Acetate + CoA <=> AMP + Diphosphate + Acetyl-CoA (R00235, EC 6.2.1.1). Catalysed by acetyl-CoA synthetase: acs (H4P35_06155), H4P35_06295, H4P35_09710, H4P35_23565.
* 10-Formyltetrahydrofolate <=> 5,10-Methenyltetrahydrofolate. 5,10-Methenyltetrahydrofolate + H2O <=> 10-Formyltetrahydrofolate + H+ (R01655, EC 3.5.4.9). Catalysed by methylenetetrahydrofolate dehydrogenase (NADP+) / methenyltetrahydrofolate cyclohydrolase: folD (H4P35_10535).
* 5,10-Methenyltetrahydrofolate <=> 5,10-Methylenetetrahydrofolate. 5,10-Methylenetetrahydrofolate + NADP+ <=> 5,10-Methenyltetrahydrofolate + NADPH (R01220, EC 1.5.1.5). Catalysed by methylenetetrahydrofolate dehydrogenase (NADP+) / methenyltetrahydrofolate cyclohydrolase: folD.
* 5,10-Methylenetetrahydrofolate <=> 5-Methyltetrahydrofolate. 5-Methyltetrahydrofolate + NAD+ <=> 5,10-Methylenetetrahydrofolate + NADH + H+ (R07168, EC 1.5.1.54). Catalysed by methylenetetrahydrofolate reductase (NADH): metF (H4P35_25880).
* Maleamate <=> Maleic acid. Maleic acid + Ammonia <=> Maleamate + H2O (R03540, EC 3.5.1.107). Catalysed by maleamate amidohydrolase: H4P35_19050.
* (2R)-3-Sulfolactate <=> 3-Sulfopyruvate. (2R)-3-Sulfolactate + NAD+ <=> 3-Sulfopyruvate + NADH + H+ (R07136, EC 1.1.1.37). Catalysed by malate dehydrogenase: H4P35_06345.
* D-Galactonate <=> 2-Dehydro-3-deoxy-D-galactonate. D-Galactonate <=> 2-Dehydro-3-deoxy-D-galactonate + H2O (R03033, EC 4.2.1.6). Catalysed by galactonate dehydratase: dgoD (H4P35_23950).
* 3-Oxopropanoate <=> Acetyl-CoA. 3-Oxopropanoate + CoA + NAD+ <=> Acetyl-CoA + CO2 + NADH + H+ (R00705, EC 1.2.1.18, 1.2.1.27). Catalysed by malonate-semialdehyde dehydrogenase (acetylating) / methylmalonate-semialdehyde dehydrogenase: H4P35_06120, H4P35_22010, H4P35_23040.
* 3-Oxopropanoate <=> Acetyl-CoA. 3-Oxopropanoate + CoA + NADP+ <=> Acetyl-CoA + CO2 + NADPH + H+ (R00706, EC 1.2.1.18). Catalysed by malonate-semialdehyde dehydrogenase (acetylating) / methylmalonate-semialdehyde dehydrogenase: H4P35_06120, H4P35_22010, H4P35_23040.
* (S)-Malate <=> Pyruvate + CO2. (S)-Malate + NADP+ <=> Pyruvate + CO2 + NADPH + H+ (R00216, EC 1.1.1.40). Catalysed by malate dehydrogenase (oxaloacetate-decarboxylating)(NADP+): H4P35_06415, H4P35_20460, H4P35_21185.
* Nitrite <=> Ammonia. Ammonia + 3 NADP+ + 2 H2O <=> Nitrite + 3 NADPH + 3 H+ (R00789, EC 1.7.1.4). Catalysed by nitrite reductase [NAD(P)H] large subunit: H4P35_20510.
* Salicylate <=> 2,5-Dihydroxybenzoate. Salicylate + NADH + Oxygen + H+ <=> 2,5-Dihydroxybenzoate + NAD+ + H2O (R07709, EC 1.14.13.172). Catalysed by salicylate 5-hydroxylase large subunit: H4P35_04195; salicylate 5-hydroxylase small subunit: H4P35_04190.
* Salicylate <=> 2,5-Dihydroxybenzoate. Salicylate + NADPH + Oxygen + H+ <=> 2,5-Dihydroxybenzoate + NADP+ + H2O (R07710, EC 1.14.13.172). Catalysed by salicylate 5-hydroxylase large subunit: H4P35_04195; salicylate 5-hydroxylase small subunit: H4P35_04190.
* Acetaldehyde <=> Acetate. Acetaldehyde + NAD+ + H2O <=> Acetate + NADH + H+ (R00710, EC 1.2.1.3). Catalysed by aldehyde dehydrogenase (NAD+): H4P35_10130, H4P35_23440; alcohol / (R,R)-butanediol / aldehyde dehydrogenase: H4P35_19180.
* Acetate <=> Acetyl-CoA. ATP + Acetate + CoA <=> ADP + Acetyl-CoA + Orthophosphate (R00229, EC 6.2.1.13). Catalysed by acetate---CoA ligase (ADP-forming): H4P35_22560, H4P35_23690.
* Acetaldehyde <=> Acetate. Acetaldehyde + NADP+ + H2O <=> Acetate + NADPH + H+ (R00711, EC 1.2.1.-). Catalysed by aldehyde dehydrogenase: H4P35_01700.
* Glycolate <=> Glyoxylate. Glycolate + NADP+ <=> Glyoxylate + NADPH + H+ (R00465, EC 1.1.1.79). Catalysed by glyoxylate/hydroxypyruvate/2-ketogluconate reductase: H4P35_24235; glyoxylate/hydroxypyruvate reductase: H4P35_00110, H4P35_03295, H4P35_10170.
* Glycolate <=> Glyoxylate. Glycolate + Oxygen <=> Glyoxylate + Hydrogen peroxide (R00475, EC 1.1.3.15). Catalysed by glycolate dehydrogenase FAD-linked subunit: H4P35_07805; glycolate dehydrogenase FAD-binding subunit: glcE (H4P35_07810); glycolate dehydrogenase iron-sulfur subunit: glcF (H4P35_07815).
* Glycolate <=> Glyoxylate. Glycolate + Acceptor <=> Glyoxylate + Reduced acceptor (R00476, EC 1.1.99.14). Catalysed by glycolate dehydrogenase FAD-linked subunit: H4P35_07805; glycolate dehydrogenase FAD-binding subunit: glcE; glycolate dehydrogenase iron-sulfur subunit: glcF.
* Succinate <=> Succinyl-CoA. Succinyl-CoA + Acetate <=> Acetyl-CoA + Succinate (R10343, EC 2.8.3.18). Catalysed by succinyl-CoA:acetate CoA-transferase: H4P35_19595.
* Fumarate + Acetoacetate <=> 4-Fumarylacetoacetate. Acetoacetate + Fumarate <=> 4-Fumarylacetoacetate + H2O (R01364, EC 3.7.1.2). Catalysed by fumarylacetoacetase: fahA (H4P35_22880).
* (S)-Malate <=> Glyoxylate. (S)-Malate + CoA <=> Acetyl-CoA + H2O + Glyoxylate (R00472, EC 2.3.3.9). Catalysed by malate synthase: H4P35_26355.
* Pyruvate <=> Phosphoenolpyruvate. ATP + Pyruvate <=> ADP + Phosphoenolpyruvate (R00200, EC 2.7.1.40). Catalysed by pyruvate kinase: pyk (H4P35_03870).
* Phosphonoacetaldehyde <=> Acetaldehyde. Phosphonoacetaldehyde + H2O <=> Acetaldehyde + Orthophosphate (R00747, EC 3.11.1.1). Catalysed by phosphonoacetaldehyde hydrolase: H4P35_07440.
* Pyruvate <=> Acetyl-CoA. Pyruvate + CoA + NAD+ <=> Acetyl-CoA + CO2 + NADH + H+ (R00209, EC 1.2.1.104). Catalysed by pyruvate dehydrogenase E1 component: mdeB (H4P35_06420), aceE (H4P35_10550); dihydrolipoyl dehydrogenase: lpdA (H4P35_06465), lpdA (H4P35_10260), lpdA (H4P35_10560), H4P35_12325, lpdA (H4P35_24595); pyruvate dehydrogenase E2 component (dihydrolipoyllysine-residue acetyltransferase): aceF (H4P35_10555), H4P35_24590.
* Pyruvate + Succinate semialdehyde <=> 2,4-Dihydroxyhept-2-enedioate. Succinate semialdehyde + Pyruvate <=> 2,4-Dihydroxyhept-2-enedioate (R01647, EC 4.1.2.52). Catalysed by 4-hydroxy-2-oxoheptanedioate aldolase: hpaI (H4P35_13620), H4P35_15080, hpaI (H4P35_16245), H4P35_21930.
* Succinate semialdehyde <=> Succinate. Succinate semialdehyde + NAD+ + H2O <=> Succinate + NADH + H+ (R00713, EC 1.2.1.16). Catalysed by succinate-semialdehyde dehydrogenase / glutarate-semialdehyde dehydrogenase: H4P35_13480, H4P35_17290, H4P35_26625.
* Succinate semialdehyde <=> Succinate. Succinate semialdehyde + NADP+ + H2O <=> Succinate + NADPH + H+ (R00714, EC 1.2.1.16, 1.2.1.79). Catalysed by succinate-semialdehyde dehydrogenase / glutarate-semialdehyde dehydrogenase: H4P35_13480, H4P35_17290, H4P35_26625.
